Membrane Lipid Metabolism in an organism or community that the file does not name
Subsystem of CL_bin_17_pep (JianfengLiu1/Biohydrogen_GEMs_iMeta), a genome-scale metabolic model of an organism or community that the file does not name. It holds 18 reactions and 9 genes.
The model file names no subsystems; reactions are grouped by the subsystem or pathway that their identifiers have in BiGG, VMH, KEGG or MetaCyc, so a group may be only a fragment of its pathway.

reaction | equation | compartment | EC | gene rule | PMID
CTECOAI6: 3-cis-2-trans-enoyl-CoA isomerase | Tetradecenoyl-CoA (n-C14:1CoA) ⇌ Trans-Tetradec-2-enoyl-CoA | cytosol | 5.3.3.8 | CL_bin_17_GM000605 | -
ECOAH6: 3-hydroxyacyl-CoA dehydratase (3-hydroxytetradecanoyl-CoA) | (S)-3-Hydroxytetradecanoyl-CoA ⇌ H2O + Trans-Tetradec-2-enoyl-CoA | cytosol | 4.2.1.17, 4.2.1.74 | CL_bin_17_GM000605 | -
CTECOAI7: 3-cis-2-trans-enoyl-CoA isomerase | Hexadecenoyl-CoA (n-C16:1CoA) ⇌ Trans-Hexadec-2-enoyl-CoA | cytosol | 5.3.3.8 | CL_bin_17_GM000605 | -
ECOAH7: 3-hydroxyacyl-CoA dehydratase (3-hydroxyhexadecanoyl-CoA) | (S)-3-Hydroxyhexadecanoyl-CoA ⇌ H2O + Trans-Hexadec-2-enoyl-CoA | cytosol | 4.2.1.17, 4.2.1.74 | CL_bin_17_GM000605 | -
CTECOAI8: 3-cis-2-trans-enoyl-CoA isomerase | Octadecenoyl-CoA (n-C18:1CoA) ⇌ Trans-Octadec-2-enoyl-CoA | cytosol | 5.3.3.8 | CL_bin_17_GM000605 | -
ECOAH8: 3-hydroxyacyl-CoA dehydratase (3-hydroxyoctadecanoyl-CoA) | (S)-3-Hydroxyoctadecanoyl-CoA ⇌ H2O + Trans-Octadec-2-enoyl-CoA | cytosol | 4.2.1.134, 4.2.1.17 | CL_bin_17_GM000605 | -
ECOAH1: 3-hydroxyacyl-CoA dehydratase (3-hydroxybutanoyl-CoA) | (S)-3-Hydroxybutanoyl-CoA ⇌ Crotonoyl-CoA + H2O | cytosol | 4.2.1.150, 4.2.1.17, 4.2.1.55 | CL_bin_17_GM000605 | -
ACOAD1fr: Acyl-CoA dehydrogenase (butanoyl-CoA) | Crotonoyl-CoA + FADH2 → Butanoyl-CoA + FAD | cytosol | - | CL_bin_17_GM000296 or CL_bin_17_GM000297 | -
HACD1i: 3-hydroxyacyl-CoA dehydrogenase (acetoacetyl-CoA) | (S)-3-Hydroxybutanoyl-CoA + NAD+ → Acetoacetyl-CoA + H+ + NADH | cytosol | 1.1.1.35 | CL_bin_17_GM000961 | -
ACACT1r: Acetyl-CoA C-acetyltransferase | 2 Acetyl-CoA ⇌ Acetoacetyl-CoA + CoA | cytosol | 2.3.1.9 | CL_bin_17_GM000606 | -
HACD8i: 3-hydroxyacyl-CoA dehydrogenase (3-oxooctadecanoyl-CoA) | (S)-3-Hydroxyoctadecanoyl-CoA + NAD+ → 3-Oxooctadecanoyl-CoA + H+ + NADH | cytosol | 1.1.1.35 | CL_bin_17_GM000605 | -
ACACT8r: Acetyl-CoA acyltransferase (hexadecanoyl-CoA), (r) | 3-Oxooctadecanoyl-CoA + CoA ⇌ Acetyl-CoA + Palmitoyl-CoA (n-C16:0CoA) | cytosol | - | - | -
ACACT6r: Acetyl-CoA C-acyltransferase (dodecanoyl-CoA) (r) | Acetyl-CoA + Dodecanoyl-CoA (n-C12:0CoA) ⇌ 3-Oxotetradecanoyl-CoA + CoA | cytosol | 2.3.1.16, 2.3.1.9 | - | -
HACD6: 3-hydroxyacyl-CoA dehydrogenase (3-oxotetradecanoyl-CoA) | 3-Oxotetradecanoyl-CoA + H+ + NADH ⇌ (S)-3-Hydroxytetradecanoyl-CoA + NAD+ | cytosol | 1.1.1.211, 1.1.1.35 | - | -
ACACT7r: Acetyl-CoA C-acyltransferase (tetradecanoyl-CoA) (r) | Acetyl-CoA + Tetradecanoyl-CoA (n-C14:0CoA) ⇌ 3-Oxohexadecanoyl-CoA + CoA | cytosol | 2.3.1.155, 2.3.1.16, 2.3.1.9 | - | -
HACD7: 3-hydroxyacyl-CoA dehydrogenase (3-oxohexadecanoyl-CoA) | 3-Oxohexadecanoyl-CoA + H+ + NADH ⇌ (S)-3-Hydroxyhexadecanoyl-CoA + NAD+ | cytosol | 1.1.1.211, 1.1.1.35 | - | -
ACCOAC: Acetyl-CoA carboxylase | Acetyl-CoA + ATP + Bicarbonate → ADP + H+ + Malonyl CoA + Phosphate | cytosol | 6.4.1.2 | CL_bin_17_GM000531 or CL_bin_17_GM000655 or CL_bin_17_GM000656 or (CL_bin_17_GM000655 and CL_bin_17_GM000656) | -
MCOATA: Malonyl-CoA-ACP transacylase | Acyl carrier protein + Malonyl CoA ⇌ CoA + Malonyl-[acyl-carrier protein] | cytosol | 2.3.1.-, 2.3.1.0, 2.3.1.39, 2.3.1.85, 2.3.1.86 | CL_bin_17_GM000050 | -